A KEGG organism pathway
Organism: Gloeomargarita lithophora (Prokaryotes > Bacteria > Cyanobacteriota > Gloeomargarita) (part 6 of 6)
Derived from the reference map by orthology, which does not show that the pathway is active here.

Further reactions
* NAD+ <=> NADP+. NADPH + NAD+ + H+ <=> NADP+ + NADH + H+ (R13176, EC 7.1.1.1). Catalysed by proton-translocating NAD(P)+ transhydrogenase subunit alpha: pntA-1 (GlitD10_1646), pntA-2 (GlitD10_2767); proton-translocating NAD(P)+ transhydrogenase subunit beta: pntB (GlitD10_2766).
* dGDP <=> dGTP. dGTP + Pyruvate <=> dGDP + Phosphoenolpyruvate (R01858, EC 2.7.1.40). Catalysed by pyruvate kinase: pyk.
* dGDP <=> dGMP. ATP + dGMP <=> ADP + dGDP (R02090, EC 2.7.4.8). Catalysed by guanylate kinase: gmk.
* dCDP <=> dCMP. ATP + dCMP <=> ADP + dCDP (R01665, EC 2.7.4.25). Catalysed by pantoate ligase / CMP/dCMP kinase: panC-cmk.
* L-Alanine <=> Pyruvate. L-Alanine + NAD+ + H2O <=> Pyruvate + Ammonia + NADH + H+ (R00396, EC 1.4.1.1). Catalysed by alanine dehydrogenase: ald (GlitD10_1029).
* L-Alanine <=> D-Alanine (R00401, EC 5.1.1.1). Catalysed by alanine racemase: alr (GlitD10_1238).
* Indole <=> L-Tryptophan. L-Serine + Indole <=> L-Tryptophan + H2O (R00674, EC 4.2.1.20). Catalysed by tryptophan synthase alpha chain: trpA; tryptophan synthase beta chain: trpB.
* Pyridoxal phosphate <=> Pyridoxamine phosphate. Pyridoxamine phosphate + H2O + Oxygen <=> Pyridoxal phosphate + Ammonia + Hydrogen peroxide (R00277, EC 1.4.3.5). Catalysed by pyridoxamine 5'-phosphate oxidase: GlitD10_1035, GlitD10_1414.
* D-Gluconic acid <=> D-Glucono-1,5-lactone. D-Glucono-1,5-lactone + H2O <=> D-Gluconic acid (R01519, EC 3.1.1.17). Catalysed by gluconolactonase: GlitD10_1109.
* D-Glucono-1,5-lactone <=> beta-D-Glucose. beta-D-Glucose + NAD+ <=> D-Glucono-1,5-lactone + NADH + H+ (R01520, EC 1.1.1.47). Catalysed by glucose 1-dehydrogenase: gdh (GlitD10_0507).
* D-Glucono-1,5-lactone <=> beta-D-Glucose. beta-D-Glucose + NADP+ <=> D-Glucono-1,5-lactone + NADPH + H+ (R01521, EC 1.1.1.47). Catalysed by glucose 1-dehydrogenase: gdh.
* O-Phospho-L-serine <=> L-Cysteine. O-Phospho-L-serine + Hydrogen sulfide <=> L-Cysteine + Orthophosphate (R07274, EC 2.5.1.47). Catalysed by cysteine synthase: cysK-1, cysK-2.
* dTTP <=> dTMP. dTTP + H2O <=> dTMP + Diphosphate (R11323, EC 3.6.1.-). Catalysed by nucleoside triphosphate pyrophosphatase: maf.
* Thymidine <=> dTMP. dTMP + H2O <=> Thymidine + Orthophosphate (R01569, EC 3.1.3.5). Catalysed by 5'-nucleotidase: GlitD10_0051, GlitD10_2591; 5'/3'-nucleotidase: surE-1, surE-2.
* 7,8-Diaminononanoate <=> 8-Amino-7-(carboxyamino)nonanoate. 7,8-Diaminononanoate + CO2 <=> 8-Amino-7-(carboxyamino)nonanoate (R12933, EC 6.3.3.3). Catalysed by dethiobiotin synthetase: bioD.
* Biotin <=> Biotinyl-5'-AMP. ATP + Biotin <=> Diphosphate + Biotinyl-5'-AMP (R01074, EC 6.3.4.15). Catalysed by BirA family transcriptional regulator, biotin operon repressor / biotin---[acetyl-CoA-carboxylase] ligase: birA (GlitD10_1650).
* Biotinyl-5'-AMP <=> Holo-[carboxylase]. Biotinyl-5'-AMP + Apo-[carboxylase] <=> AMP + Holo-[carboxylase] (R05145, EC 6.3.4.15). Catalysed by BirA family transcriptional regulator, biotin operon repressor / biotin---[acetyl-CoA-carboxylase] ligase: birA.
* Urea <=> Urea-1-carboxylate. ATP + Urea + HCO3- <=> ADP + Orthophosphate + Urea-1-carboxylate (R00774, EC 6.3.4.6). Catalysed by urea/guanidine carboxylase: GlitD10_1649.
* Urea-1-carboxylate <=> CO2. Urea-1-carboxylate + H2O <=> 2 CO2 + 2 Ammonia (R00005, EC 3.5.1.54). Catalysed by allophanate hydrolase: GlitD10_1983.
* HCO3- <=> CO2. HCO3- + H+ <=> CO2 + H2O (R10092, EC 4.2.1.1). Catalysed by carbonic anhydrase: can (GlitD10_1606).
* Maltose <=> D-Glucose. Amylose + n D-Glucose <=> n Maltose (R05196, EC 2.4.1.25). Catalysed by 4-alpha-glucanotransferase: malQ.
* 4a-Hydroxytetrahydrobiopterin <=> Dihydrobiopterin. 4a-Hydroxytetrahydrobiopterin <=> Dihydrobiopterin + H2O (R04734, EC 4.2.1.96). Catalysed by 4a-hydroxytetrahydrobiopterin dehydratase: phhB-1 (GlitD10_2247), phhB-2 (GlitD10_2357).
* L-Ornithine <=> L-Proline. L-Ornithine <=> L-Proline + Ammonia (R00671, EC 4.3.1.12). Catalysed by arginine dihydrolase / ornithine cyclodeaminase: GlitD10_0747.
* Reduced FMN <=> Prenylated FMNH2. Dimethylallyl phosphate + Reduced FMN <=> Prenylated FMNH2 + Orthophosphate (R11225, EC 2.5.1.129). Catalysed by flavin prenyltransferase: ubiX.
* Propanoate <=> Propanoyl-CoA. ATP + Propanoate + CoA <=> AMP + Diphosphate + Propanoyl-CoA (R00925, EC 6.2.1.1). Catalysed by acetyl-CoA synthetase: acs.
* Propanoate <=> Propanoyl phosphate. ATP + Propanoate <=> ADP + Propanoyl phosphate (R01353, EC 2.7.2.1). Catalysed by acetate kinase: ackA.
* myo-Inositol 4-phosphate <=> myo-Inositol. myo-Inositol 4-phosphate + H2O <=> myo-Inositol + Orthophosphate (R01186, EC 3.1.3.25). Catalysed by myo-inositol-1(or 4)-monophosphatase: suhB-1, suhB-2.
* Agmatine <=> N-Carbamoylputrescine. Agmatine + H2O <=> N-Carbamoylputrescine + Ammonia (R01416, EC 3.5.3.12). Catalysed by agmatine deiminase: GlitD10_1506.
* N-Carbamoylputrescine <=> Putrescine. N-Carbamoylputrescine + H2O <=> Putrescine + CO2 + Ammonia (R01152, EC 3.5.1.53). Catalysed by N-carbamoylputrescine amidase: aguB (GlitD10_0283).
* Putrescine <=> N-Acetylputrescine. Acetyl-CoA + Putrescine <=> CoA + N-Acetylputrescine (R01154, EC 2.3.1.57). Catalysed by diamine N-acetyltransferase: speG (GlitD10_1823).
* Creatinine <=> N-Methylhydantoin. Creatinine + H2O <=> N-Methylhydantoin + Ammonia (R02922, EC 3.5.4.21). Catalysed by cytosine/creatinine deaminase: codA.
* L-Glutamate 5-semialdehyde <=> L-Glutamate. L-Glutamate 5-semialdehyde + NAD+ + H2O <=> L-Glutamate + NADH + H+ (R00245, EC 1.2.1.88). Catalysed by RHH-type transcriptional regulator, proline utilization regulon repressor / proline dehydrogenase / delta 1-pyrroline-5-carboxylate dehydrogenase: putA.
* 3'-Phosphoadenylyl sulfate <=> Adenylyl sulfate. 3'-Phosphoadenylyl sulfate + H2O <=> Adenylyl sulfate + Orthophosphate (R00508, EC 3.1.3.7). Catalysed by 3'(2'), 5'-bisphosphate nucleotidase: GlitD10_1729.
* sn-Glycerol 3-phosphate <=> Glycerone phosphate. sn-Glycerol 3-phosphate + NAD+ <=> Glycerone phosphate + NADH + H+ (R00842, EC 1.1.1.94). Catalysed by glycerol-3-phosphate dehydrogenase (NAD(P)+): gpsA (GlitD10_2095).
* sn-Glycerol 3-phosphate <=> Glycerone phosphate. sn-Glycerol 3-phosphate + NADP+ <=> Glycerone phosphate + NADPH + H+ (R00844, EC 1.1.1.94). Catalysed by glycerol-3-phosphate dehydrogenase (NAD(P)+): gpsA.
* sn-Glycerol 3-phosphate <=> 1-Acyl-sn-glycerol 3-phosphate. Acyl phosphate + sn-Glycerol 3-phosphate <=> 1-Acyl-sn-glycerol 3-phosphate + Orthophosphate (R12241, EC 2.3.1.275). Catalysed by acyl phosphate:glycerol-3-phosphate acyltransferase: plsY (GlitD10_1375).
* 1,2-Diacyl-sn-glycerol <=> Phosphatidate. ATP + 1,2-Diacyl-sn-glycerol <=> ADP + Phosphatidate (R02240, EC 2.7.1.107). Catalysed by diacylglycerol kinase (ATP): dgkA (GlitD10_0574).
* 1,2-Diacyl-sn-glycerol <=> 3-D-Glucosyl-1,2-diacylglycerol. UDP-glucose + 1,2-Diacyl-sn-glycerol <=> UDP + 3-D-Glucosyl-1,2-diacylglycerol (R02689, EC 2.4.1.336). Catalysed by 1,2-diacylglycerol 3-beta-glucosyltransferase: ugtP (GlitD10_0944).
* 3-D-Glucosyl-1,2-diacylglycerol <=> 1,2-Diacyl-3-beta-D-galactosyl-sn-glycerol (R11080, EC 5.1.3.34). Catalysed by monoglucosyldiacylglycerol epimerase: GlitD10_2966.
* N-Acetyl-D-glucosamine 6-phosphate <=> N-Acetyl-D-mannosamine 6-phosphate (R02087, EC 5.1.3.9). Catalysed by N-acylglucosamine-6-phosphate 2-epimerase: nanE (GlitD10_1266).
* N-Acetyl-D-glucosamine 6-phosphate <=> N-Acetylmuramic acid 6-phosphate. (R)-Lactate + N-Acetyl-D-glucosamine 6-phosphate <=> N-Acetylmuramic acid 6-phosphate + H2O (R08555, EC 4.2.1.126). Catalysed by N-acetylmuramic acid 6-phosphate etherase: murQ (GlitD10_2725).
* CDP-diacylglycerol <=> Phosphatidylglycerophosphate. CDP-diacylglycerol + sn-Glycerol 3-phosphate <=> CMP + Phosphatidylglycerophosphate (R01801, EC 2.7.8.5). Catalysed by CDP-diacylglycerol---glycerol-3-phosphate 3-phosphatidyltransferase: GlitD10_1578.
* D-Glucose 6-phosphate <=> D-Glucose. ATP + D-Glucose <=> ADP + D-Glucose 6-phosphate (R00299, EC 2.7.1.2). Catalysed by glucokinase: glk; glucokinase: GlitD10_0668.
* D-Glucose 6-phosphate <=> D-Fructose 6-phosphate (R00771, EC 5.3.1.9). Catalysed by glucose-6-phosphate isomerase: pgi.
* Cys-Gly <=> Glycine + L-Cysteine. Cys-Gly + H2O <=> L-Cysteine + Glycine (R00899, EC 3.4.11.1). Catalysed by leucyl aminopeptidase: pepA (GlitD10_0516).
* Glutathione <=> R-S-Glutathione. RX + Glutathione <=> Halide + R-S-Glutathione (R03522, EC 2.5.1.18). Catalysed by glutathione S-transferase: gst-1 (GlitD10_2442), gst-2 (GlitD10_2787), gst-3 (GlitD10_2842), gst-5 (GlitD10_2901).
* R-S-Cysteinylglycine <=> S-Substituted L-cysteine. R-S-Cysteinylglycine + H2O <=> S-Substituted L-cysteine + Glycine (R04951, EC 3.4.11.1). Catalysed by leucyl aminopeptidase: pepA.
* 4-Hydroxy-2-oxoglutarate <=> Glyoxylate. 4-Hydroxy-2-oxoglutarate <=> Pyruvate + Glyoxylate (R00470, EC 4.1.3.42). Catalysed by 2-dehydro-3-deoxyphosphogluconate aldolase / (4S)-4-hydroxy-2-oxoglutarate aldolase: eda.
* L-Asparagine <=> L-Aspartate. L-Asparagine + H2O <=> L-Aspartate + Ammonia (R00485, EC 3.5.1.1). Catalysed by L-asparaginase: ansB-2 (GlitD10_1404); L-asparaginase / beta-aspartyl-peptidase: ansB-1 (GlitD10_0558).
* L-Asparagine <=> L-Aspartate. ATP + L-Aspartate + L-Glutamine + H2O <=> AMP + Diphosphate + L-Asparagine + L-Glutamate (R00578, EC 6.3.5.4). Catalysed by asparagine synthase (glutamine-hydrolysing): asnB (GlitD10_1859).
* ITP <=> IMP. ITP + H2O <=> IMP + Diphosphate (R00720, EC 3.6.1.66). Catalysed by XTP/dITP diphosphohydrolase: rdgB-2.
* ITP <=> IDP. ATP + IDP <=> ADP + ITP (R00722, EC 2.7.4.6). Catalysed by nucleoside-diphosphate kinase: ndk.
* Dolichyl phosphate D-mannose <=> GDP-mannose + Dolichyl phosphate. GDP-mannose + Dolichyl phosphate <=> GDP + Dolichyl phosphate D-mannose (R01009, EC 2.4.1.83). Catalysed by dolichol-phosphate mannosyltransferase: GlitD10_2617.
* ADP-ribose <=> D-Ribose 5-phosphate. ADP-ribose + H2O <=> AMP + D-Ribose 5-phosphate (R01054, EC 3.6.1.13, 3.6.1.-). Catalysed by ADP-ribose diphosphatase: nudF (GlitD10_2839).
* Acyl-[acyl-carrier protein] <=> trans-2,3-Dehydroacyl-[acyl-carrier protein]. Acyl-[acyl-carrier protein] + NADP+ <=> trans-2,3-Dehydroacyl-[acyl-carrier protein] + NADPH + H+ (R01404, EC 1.3.1.10). Catalysed by enoyl-[acyl-carrier protein] reductase I: fabI.
* 5-Methylcytosine <=> Thymine. 5-Methylcytosine + H2O <=> Thymine + Ammonia (R01411, EC 3.5.4.1). Catalysed by cytosine/creatinine deaminase: codA.
* Cob(I)alamin <=> Cobamide coenzyme. ATP + Cob(I)alamin <=> Triphosphate + Cobamide coenzyme (R01492, EC 2.5.1.17). Catalysed by cob(I)alamin adenosyltransferase: btuR-1; cob(I)alamin adenosyltransferase: btuR-2, btuR-3.
* Deoxycytidine <=> dCMP. dCMP + H2O <=> Deoxycytidine + Orthophosphate (R01664, EC 3.1.3.5). Catalysed by 5'-nucleotidase: GlitD10_0051, GlitD10_2591; 5'/3'-nucleotidase: surE-1, surE-2.
* Pyridoxal <=> Pyridoxamine. Pyridoxamine + H2O + Oxygen <=> Pyridoxal + Ammonia + Hydrogen peroxide (R01710, EC 1.4.3.5). Catalysed by pyridoxamine 5'-phosphate oxidase: GlitD10_1035, GlitD10_1414.
* Pyridoxal <=> Pyridoxine. Pyridoxine + Oxygen <=> Pyridoxal + Hydrogen peroxide (R01711, EC 1.4.3.5). Catalysed by pyridoxamine 5'-phosphate oxidase: GlitD10_1035, GlitD10_1414.
* (R)-S-Lactoylglutathione <=> (R)-Lactate. (R)-S-Lactoylglutathione + H2O <=> Glutathione + (R)-Lactate (R01736, EC 3.1.2.6). Catalysed by hydroxyacylglutathione hydrolase: gloB (GlitD10_0138).
* Nicotinamide-beta-riboside <=> Nicotinamide D-ribonucleotide. Nicotinamide D-ribonucleotide + H2O <=> Nicotinamide-beta-riboside + Orthophosphate (R02323, EC 3.1.3.5). Catalysed by 5'-nucleotidase: GlitD10_0051, GlitD10_2591; 5'/3'-nucleotidase: surE-1, surE-2.
* Nicotinamide D-ribonucleotide <=> NAD+. ATP + Nicotinamide D-ribonucleotide <=> Diphosphate + NAD+ (R00137, EC 2.7.7.18). Catalysed by nicotinate-nucleotide adenylyltransferase: nadD.
* Bilirubin <=> Biliverdin. Bilirubin + NAD+ <=> Biliverdin + NADH + H+ (R02391, EC 1.3.1.24). Catalysed by biliverdin reductase: bvdR (GlitD10_2915).
* Bilirubin <=> Biliverdin. Bilirubin + NADP+ <=> Biliverdin + NADPH + H+ (R02393, EC 1.3.1.24). Catalysed by biliverdin reductase: bvdR.
* Deoxyuridine <=> dUMP. dUMP + H2O <=> Deoxyuridine + Orthophosphate (R02102, EC 3.1.3.5). Catalysed by 5'-nucleotidase: GlitD10_0051, GlitD10_2591; 5'/3'-nucleotidase: surE-1, surE-2.
* (R)-S-Lactoylglutathione <=> Methylglyoxal. (R)-S-Lactoylglutathione <=> Glutathione + Methylglyoxal (R02530, EC 4.4.1.5). Catalysed by lactoylglutathione lyase: gloA (GlitD10_0001).
* beta-D-Fructose 6-phosphate <=> alpha-D-Glucose 6-phosphate. alpha-D-Glucose 6-phosphate <=> beta-D-Fructose 6-phosphate (R02740, EC 5.3.1.9). Catalysed by glucose-6-phosphate isomerase: pgi.
* 2-Deoxy-D-ribose 5-phosphate <=> D-Glyceraldehyde 3-phosphate. 2-Deoxy-D-ribose 5-phosphate <=> D-Glyceraldehyde 3-phosphate + Acetaldehyde (R01066, EC 4.1.2.4). Catalysed by deoxyribose-phosphate aldolase: GlitD10_2987.
* 3-Oxoacyl-[acyl-carrier protein] <=> (3R)-3-Hydroxyacyl-[acyl-carrier protein]. (3R)-3-Hydroxyacyl-[acyl-carrier protein] + NADP+ <=> 3-Oxoacyl-[acyl-carrier protein] + NADPH + H+ (R02767, EC 1.1.1.100). Catalysed by 3-oxoacyl-[acyl-carrier protein] reductase: fabG.
* (3R)-3-Hydroxyacyl-[acyl-carrier protein] <=> trans-2,3-Dehydroacyl-[acyl-carrier protein]. (3R)-3-Hydroxyacyl-[acyl-carrier protein] <=> trans-2,3-Dehydroacyl-[acyl-carrier protein] + H2O (R10208, EC 4.2.1.59). Catalysed by 3-hydroxyacyl-[acyl-carrier-protein] dehydratase: fabZ.
* UDP-N-acetylmuramoyl-L-alanine <=> UDP-N-acetylmuramoyl-L-alanyl-D-glutamate. ATP + UDP-N-acetylmuramoyl-L-alanine + D-Glutamate <=> ADP + Orthophosphate + UDP-N-acetylmuramoyl-L-alanyl-D-glutamate (R02783, EC 6.3.2.9). Catalysed by UDP-N-acetylmuramoylalanine--D-glutamate ligase: murD (GlitD10_0903).
* UDP-N-acetylmuramoyl-L-alanyl-gamma-D-glutamyl-L-lysine <=> UDPMurNAc(oyl-L-Ala-D-gamma-Glu-L-Lys-D-Ala-D-Ala). ATP + UDP-N-acetylmuramoyl-L-alanyl-gamma-D-glutamyl-L-lysine + D-Alanyl-D-alanine <=> ADP + Orthophosphate + UDPMurNAc(oyl-L-Ala-D-gamma-Glu-L-Lys-D-Ala-D-Ala) (R04573, EC 6.3.2.10). Catalysed by UDP-N-acetylmuramoyl-tripeptide--D-alanyl-D-alanine ligase: murF.
* UDPMurNAc(oyl-L-Ala-D-gamma-Glu-L-Lys-D-Ala-D-Ala) <=> MurAc(oyl-L-Ala-D-gamma-Glu-L-Lys-D-Ala-D-Ala)-diphospho-undecaprenol. UDPMurNAc(oyl-L-Ala-D-gamma-Glu-L-Lys-D-Ala-D-Ala) + di-trans,poly-cis-Undecaprenyl phosphate <=> UMP + MurAc(oyl-L-Ala-D-gamma-Glu-L-Lys-D-Ala-D-Ala)-diphospho-undecaprenol (R05629, EC 2.7.8.13). Catalysed by phospho-N-acetylmuramoyl-pentapeptide-transferase: mraY.
* MurAc(oyl-L-Ala-D-gamma-Glu-L-Lys-D-Ala-D-Ala)-diphospho-undecaprenol <=> Undecaprenyl-diphospho-N-acetylmuramoyl-(N-acetylglucosamine)-L-alanyl-gamma-D-glutamyl-L-lysyl-D-alanyl-D-alanine. MurAc(oyl-L-Ala-D-gamma-Glu-L-Lys-D-Ala-D-Ala)-diphospho-undecaprenol + UDP-N-acetyl-alpha-D-glucosamine <=> Undecaprenyl-diphospho-N-acetylmuramoyl-(N-acetylglucosamine)-L-alanyl-gamma-D-glutamyl-L-lysyl-D-alanyl-D-alanine + UDP (R05662, EC 2.4.1.227). Catalysed by UDP-N-acetylglucosamine--N-acetylmuramyl-(pentapeptide) pyrophosphoryl-undecaprenol N-acetylglucosamine transferase: murG.
* XTP <=> Xanthosine 5'-phosphate. XTP + H2O <=> Xanthosine 5'-phosphate + Diphosphate (R02720, EC 3.6.1.66). Catalysed by XTP/dITP diphosphohydrolase: rdgB-2.
* Pantetheine <=> Pantetheine 4'-phosphate. ATP + Pantetheine <=> ADP + Pantetheine 4'-phosphate (R02971, EC 2.7.1.33). Catalysed by type III pantothenate kinase: coaX.
* 3-Mercaptolactate <=> Mercaptopyruvate. 3-Mercaptolactate + NAD+ <=> Mercaptopyruvate + NADH + H+ (R03104, EC 1.1.1.27). Catalysed by L-lactate dehydrogenase: ldh.
* UDP-N-acetylmuramoyl-L-alanine <=> UDP-N-acetylmuramate. ATP + UDP-N-acetylmuramate + L-Alanine <=> ADP + Orthophosphate + UDP-N-acetylmuramoyl-L-alanine (R03193, EC 6.3.2.8). Catalysed by UDP-N-acetylmuramate--alanine ligase: murC (GlitD10_2468).
* 3'-AMP <=> Adenosine. 3'-AMP + H2O <=> Adenosine + Orthophosphate (R01562, EC 3.1.3.6). Catalysed by 5'/3'-nucleotidase: surE-1, surE-2.
* 3'-UMP <=> Uridine. 3'-UMP + H2O <=> Uridine + Orthophosphate (R01877, EC 3.1.3.6). Catalysed by 5'/3'-nucleotidase: surE-1, surE-2.
* Carbamate <=> Carbamoyl phosphate. ATP + Carbamate <=> ADP + Carbamoyl phosphate (R01395, EC 6.3.5.5). Catalysed by carbamoyl-phosphate synthase large subunit: GlitD10_2908; carbamoyl-phosphate synthase small subunit: GlitD10_0109.
* L-Selenocysteine <=> L-Alanine + Hydrogen selenide. L-Selenocysteine + Reduced acceptor <=> Hydrogen selenide + L-Alanine + Acceptor (R03599, EC 4.4.1.16). Catalysed by cysteine desulfurase / selenocysteine lyase: sufS (GlitD10_1225).
* Phylloquinone <=> Phylloquinol. Phylloquinone + NADH + H+ <=> Phylloquinol + NAD+ (R03816, EC 1.6.5.2). Catalysed by NAD(P)H dehydrogenase (quinone): GlitD10_0724.
* Glutaminyl-tRNA <=> L-Glutamyl-tRNA(Gln). Glutaminyl-tRNA + L-Glutamate + Orthophosphate + ADP <=> L-Glutamyl-tRNA(Gln) + L-Glutamine + ATP + H2O (R03905, EC 6.3.5.7). Catalysed by aspartyl-tRNA(Asn)/glutamyl-tRNA(Gln) amidotransferase subunit A: gatA (GlitD10_2041); aspartyl-tRNA(Asn)/glutamyl-tRNA(Gln) amidotransferase subunit B: gatB (GlitD10_1120); aspartyl-tRNA(Asn)/glutamyl-tRNA(Gln) amidotransferase subunit C: gatC (GlitD10_0798).
* 3'-CMP <=> Cytidine. 3'-CMP + H2O <=> Cytidine + Orthophosphate (R02370, EC 3.1.3.6). Catalysed by 5'/3'-nucleotidase: surE-1, surE-2.
* Selenohomocysteine <=> L-Selenomethionine. Selenohomocysteine + 5-Methyltetrahydropteroyltri-L-glutamate <=> L-Selenomethionine + Tetrahydropteroyltri-L-glutamate (R09365, EC 2.1.1.13). Catalysed by 5-methyltetrahydrofolate--homocysteine methyltransferase: metH.
* L-Selenomethionine <=> Selenomethionyl-tRNA(Met). ATP + L-Selenomethionine + tRNA(Met) <=> AMP + Diphosphate + Selenomethionyl-tRNA(Met) (R04773, EC 6.1.1.10). Catalysed by methionyl-tRNA synthetase: metG (GlitD10_0688).
* Guanosine 3'-phosphate <=> Guanosine. Guanosine 3'-phosphate + H2O <=> Guanosine + Orthophosphate (R02148, EC 3.1.3.6). Catalysed by 5'/3'-nucleotidase: surE-1, surE-2.
* cis-2-Chloro-4-carboxymethylenebut-2-en-1,4-olide <=> 2-Chloromaleylacetate. cis-2-Chloro-4-carboxymethylenebut-2-en-1,4-olide + H2O <=> 2-Chloromaleylacetate (R05511, EC 3.1.1.45). Catalysed by carboxymethylenebutenolidase: GlitD10_1762, GlitD10_2541.
* Cobalt-precorrin 3 <=> Cobalt-precorrin 4. Cobalt-precorrin 3 + S-Adenosyl-L-methionine <=> Cobalt-precorrin 4 + S-Adenosyl-L-homocysteine (R05809, EC 2.1.1.131). Catalysed by cobalt-precorrin 5A hydrolase / cobalt-factor III methyltransferase / precorrin-3B C17-methyltransferase: cbiGH-cobJ.
* (R)-Lipoate <=> Lipoyl-AMP. ATP + (R)-Lipoate <=> Diphosphate + Lipoyl-AMP (R07770, EC 6.3.1.20). Catalysed by lipoate---protein ligase: lplA.
* 4-Fluoromuconolactone <=> 2-Maleylacetate. 4-Fluoromuconolactone + H2O <=> 2-Maleylacetate + Hydrofluoric acid (R08121, EC 3.1.1.45). Catalysed by carboxymethylenebutenolidase: GlitD10_1762, GlitD10_2541.
* Chlorophyll b <=> Chlorophyllide b. Chlorophyllide b + Phytyl diphosphate <=> Chlorophyll b + Diphosphate (R09067, EC 2.5.1.62). Catalysed by chlorophyll/bacteriochlorophyll a synthase: bchG.
* L-Allothreonine <=> L-2-Amino-3-oxobutanoic acid. L-Allothreonine + NADP+ <=> L-2-Amino-3-oxobutanoic acid + NADPH + H+ (R10851, EC 1.1.1.381). Catalysed by 3-hydroxy acid dehydrogenase / malonic semialdehyde reductase: GlitD10_0198.
* gamma-L-Glutamyl-L-2-aminobutyrate <=> Ophthalmate. ATP + gamma-L-Glutamyl-L-2-aminobutyrate + Glycine <=> ADP + Orthophosphate + Ophthalmate (R10994, EC 6.3.2.3). Catalysed by glutathione synthase: gshB.
* (R)-Lipoate <=> Enzyme N6-(lipoyl)lysine. ATP + (R)-Lipoate + [Lipoyl-carrier protein]-L-lysine <=> Protein N6-(lipoyl)lysine + AMP + Diphosphate (R11143, EC 6.3.1.20). Catalysed by lipoate---protein ligase: lplA.
* Acyl-[acyl-carrier protein] <=> Acyl phosphate. Acyl-[acyl-carrier protein] + Orthophosphate <=> Acyl phosphate + Acyl-carrier protein (R12240, EC 2.3.1.274). Catalysed by phosphate acyltransferase: plsX (GlitD10_0893).
* (R)-Lipoate <=> Lipoylprotein. ATP + (R)-Lipoate + Glycine cleavage system H <=> Lipoylprotein + AMP + Diphosphate (R12433, EC 6.3.1.20). Catalysed by lipoate---protein ligase: lplA.
* Dihydrolipoate <=> Dihydrolipoyl-AMP. ATP + Dihydrolipoate <=> Dihydrolipoyl-AMP + Diphosphate (R12434). Catalysed by lipoate---protein ligase: lplA.
* Acyl-[acyl-carrier protein] + Malonyl-[acyl-carrier protein] <=> 3-Oxoacyl-[acyl-carrier protein] + CO2 + Acyl-carrier protein (R02768, EC 2.3.1.179). Catalysed by 3-oxoacyl-[acyl-carrier-protein] synthase II: fabF-1, fabF-2.

Other genes on the map
* apcA (GlitD10_2546): phycobilisome protein [K02092]
* apcB-1 (GlitD10_2545): allophycocyanin subunit beta [K02093]
* apcB-2 (GlitD10_2708): allophycocyanin subunit beta [K02093]
* apcC (GlitD10_2544): CpcD phycobilisome linker domain-containing protein [K02094]
* apcD-1 (GlitD10_0013): phycobilisome protein [K02095]
* apcD-2 (GlitD10_2707): Phycobilisome protein [K02095]
* apcE (GlitD10_2448): phycobilisome linker polypeptide [K02096]
* apcF (GlitD10_2239): allophycocyanin subunit beta [K02097]
* atpB (GlitD10_0923): ATP synthase subunit a [K02108]
* atpF-1 (GlitD10_0920): ATP synthase B/B' CF(0) superfamily [K02109]
* atpF-2 (GlitD10_0921): ATP synthase B chain (subunit II) [K02109]
* atpE (GlitD10_0922): ATP synthase subunit C F0F1 ATP synthase subunit C ATP synthase C chain [K02110]
* atpA (GlitD10_0918): ATP synthase subunit A [K02111; EC 7.1.2.2, 7.2.2.1]
* atpD (GlitD10_2650): ATP synthase subunit B [K02112; EC 7.1.2.2, 7.2.2.1]
* atpH (GlitD10_0919): F0F1 ATP synthase subunit delta [K02113]
* atpC (GlitD10_2649): ATP synthase CF1 epsilon subunit [K02114]
* atpG (GlitD10_0917): F0F1 ATP synthase subunit gamma [K02115]
* coxA (GlitD10_0467): cytochrome c oxidase, subunit I [K02274; EC 7.1.1.9]
* coxB (GlitD10_0466): cytochrome c oxidase, subunit II [K02275; EC 7.1.1.9]
* coxC (GlitD10_0468): cytochrome c oxidase III [K02276; EC 7.1.1.9]
* cpcA (GlitD10_2606): phycocyanin a subunit [K02284]
* cpcB (GlitD10_2607): phycocyanin beta chain phycocyanin beta [K02285]
* cpcC-1 (GlitD10_2605): phycocyanin-associated rod linker protein [K02286]
* cpcC-2 (GlitD10_2759): phycocyanin-associated rod linker protein [K02286]
* cpcD (GlitD10_0970): phycocyanin-associated 7.8kDa rod linker protein [K02287]
* cpcE (GlitD10_0969): PBS lyase HEAT-like protein repeat protein [K02288; EC 4.4.1.32]
* cpcF (GlitD10_2283): PBS lyase HEAT domain-containing protein repeat-containing protein [K02289; EC 4.4.1.32]
* cpcG-1 (GlitD10_1526): phycobilisome 30kDa rod-core linker polypeptide [K02290]
* cpcG-2 (GlitD10_2608): Phycobilisome linker polypeptide [K02290]
* petA (GlitD10_0204): apocytochrome f [K02634]
* petB (GlitD10_2262): cytochrome b subunit of the bc complex [K02635]
* petD (GlitD10_2261): cytb6/f complex subunit IV [K02637]
* petE (GlitD10_2810): plastocyanin [K02638]
* petF-1 (GlitD10_1425): ferredoxin [K02639]
* petF-2 (GlitD10_1426): ferredoxin [K02639]
* petF-3 (GlitD10_1775): ferredoxin (2Fe-2S) [K02639]
* petF-4 (GlitD10_2190): 2Fe-2S ferredoxin [K02639]
* GlitD10_1903: hypothetical protein [K02640]
* petH (GlitD10_1295): ferredoxin-NADP oxidoreductase [K02641; EC 1.18.1.2]
* psaD (GlitD10_0006): PsaD [K02692]
* psaE (GlitD10_2635): photosystem I reaction centre subunit IV/PsaE [K02693]
* psaF (GlitD10_2097): photosystem I subunit III [K02694]
* GlitD10_2098: hypothetical protein [K02697]
* psaK (GlitD10_2465): photosystem I reaction center subunit PsaK [K02698]
* psaL (GlitD10_2099): photosystem I reaction center protein subunit XI [K02699]
* psbB (GlitD10_0935): photosystem II chlorophyll-binding protein CP47 [K02704]
* psbC (GlitD10_0899): photosystem II 44 kDa protein [K02705]
* psbE (GlitD10_0255): cytochrome b559 subunit alpha [K02707]
* psbF (GlitD10_0256): Cytochrome b559 subunit beta [K02708]
* psbH (GlitD10_2251): photosystem II reaction center protein H [K02709]
* GlitD10_1137: hypothetical protein [K02710]
* GlitD10_0258: hypothetical protein [K02711]
* GlitD10_1877: hypothetical protein [K02712]
* GlitD10_0257: hypothetical protein [K02713]
* GlitD10_2007: hypothetical protein [K02714]
* psbO (GlitD10_0666): Photosystem II manganese-stabilizing protein PsbO [K02716]
* psbP (GlitD10_0931): Photosystem II oxygen evolving complex protein PsbP [K02717]
* GlitD10_1196: hypothetical protein [K02718]
* psbU (GlitD10_0656): photosystem II complex extrinsic protein precursor U [K02719]
* psbV-1 (GlitD10_2793): photosystem II cytochrome c550 [K02720]
* psbV-2 (GlitD10_2794): Cytochrome c-550-like protein [K02720]
* GlitD10_2012: hypothetical protein [K02722]
* GlitD10_1165: hypothetical protein [K02723]
* GlitD10_1366: hypothetical protein [K02724]
* ftsI (GlitD10_1468): penicillin-binding protein [K03587; EC 3.4.16.4]
* mrdA (GlitD10_0712): Penicillin-binding Protein dimerization domain family [K05515; EC 3.4.16.4]
* dacB (GlitD10_1186): D-alanyl-D-alanine carboxypeptidase/D-alanyl-D-alanine-endopeptidase [K07259; EC 3.4.16.4, 3.4.21.-]
* GlitD10_1034: D-alanyl-D-alanine carboxypeptidase [K07260; EC 3.4.17.14]
* GlitD10_2703: peptidase M15B and M15C DD-carboxypeptidase VanY/endolysin [K07260; EC 3.4.17.14]
* psb27 (GlitD10_1968): photosystem II protein Psb27 [K08902]
* psb28 (GlitD10_0084): photosystem II protein W [K08903]
* petJ (GlitD10_2629): cytochrome C6 [K08906]

Name of this pathway: Metabolic pathways - Gloeomargarita lithophora
KEGG pathway glt01100

Modules complete in this genome
* Lysine biosynthesis, DAP aminotransferase pathway, aspartate => lysine (M00527)
* Cysteine biosynthesis, serine => cysteine (M00021)
* Tryptophan biosynthesis, chorismate => tryptophan (M00023)
* Ornithine biosynthesis, glutamate => ornithine (M00028)
* De novo purine biosynthesis, PRPP + glutamine => IMP (M00048)
* Adenine ribonucleotide biosynthesis, IMP => ADP,ATP (M00049)
* Guanine ribonucleotide biosynthesis, IMP => GDP,GTP (M00050)
* Pyrimidine ribonucleotide biosynthesis, UMP => UDP/UTP,CDP/CTP (M00052)
* beta-Oxidation, acyl-CoA synthesis (M00086)
* NAD(P)H:quinone oxidoreductase, chloroplasts and cyanobacteria (M00145)
* Citrate cycle, first carbon oxidation, oxaloacetate => 2-oxoglutarate (M00010)
* Glycolysis, core module involving three-carbon compounds (M00002)
* Pentose phosphate pathway (Pentose phosphate cycle) (M00004)
* PRPP biosynthesis, ribose-5P => PRPP (M00005)
* Pentose phosphate pathway, oxidative phase, glucose-6P => ribulose-5P (M00006)
* NAD biosynthesis, aspartate => quinolinate => NAD (M00115)
* Pentose phosphate pathway, non-oxidative phase, fructose-6P => ribose-5P (M00007)
* Proline biosynthesis, glutamate => proline (M00015)
* Threonine biosynthesis, aspartate => homoserine => threonine (M00018)
* Coenzyme A biosynthesis, pantothenate => CoA (M00120)
* Heme biosynthesis, plants and bacteria, glutamate => heme (M00121)
* Lycopene biosynthesis, geranylgeranyl-PP => lycopene (M00097)
* Cytochrome c oxidase, prokaryotes (M00155)
* UDP-Glc biosynthesis, Glc => UDP-Glc (M00549)
* Glycine cleavage system (M00621)
* Assimilatory nitrate reduction, nitrate => ammonia (M00531)
* F-type ATPase, prokaryotes and chloroplasts (M00157)
* Leucine biosynthesis, 2-oxoisovalerate => 2-oxoisocaproate (M00432)
* Fatty acid biosynthesis, elongation (M00083)
* Photosystem II (M00161)
* Pyruvate oxidation, pyruvate => acetyl-CoA (M00307)
* Photosystem I (M00163)
* Reductive pentose phosphate cycle (Calvin cycle) (M00165)
* Arginine biosynthesis, ornithine => arginine (M00844)
* Glycogen biosynthesis, glucose-1P => glycogen/starch (M00854)
* Lipoic acid biosynthesis, plants and bacteria, octanoyl-ACP => dihydrolipoyl-E2/H (M00881)
* Proline degradation, proline => glutamate (M00970)
* Biotin biosynthesis, BioU pathway, pimeloyl-ACP/CoA => biotin (M00950)
* GDP-L-Fuc biosynthesis, GDP-Man => GDP-L-Fuc (M01016)
* PreQ1 biosynthesis, GTP => 7-Aminomethyl-7-deazaguanine (M00988)
* UDP-GlcA/GalA biosynthesis, UDP-Glc => UDP-GlcA => UDP-GalA (M00999)
* Ornithine-ammonia cycle (M00978)
* Zeaxanthin biosynthesis, lycopene => beta-carotene => zeaxanthin (M01045)
* GDP-Man biosynthesis, Fru-6P => GDP-Man (M01000)

Related pathways
* Glycolysis / Gluconeogenesis; Citrate cycle (TCA cycle); Pentose phosphate pathway; Pentose and glucuronate interconversions; Fructose and mannose metabolism; Galactose metabolism; Ascorbate and aldarate metabolism; Fatty acid biosynthesis; Steroid biosynthesis; Ubiquinone and other terpenoid-quinone biosynthesis; Oxidative phosphorylation; Photosynthesis; Photosynthesis - antenna proteins; Arginine biosynthesis; Purine metabolism; Pyrimidine metabolism; Alanine, aspartate and glutamate metabolism; Glycine, serine and threonine metabolism; Monobactam biosynthesis; Cysteine and methionine metabolism; Valine, leucine and isoleucine degradation; Valine, leucine and isoleucine biosynthesis; Lysine biosynthesis; Lysine degradation; Arginine and proline metabolism; Carbapenem biosynthesis; Histidine metabolism; Tyrosine metabolism; Phenylalanine metabolism; Chlorocyclohexane and chlorobenzene degradation; Fluorobenzoate degradation; Tryptophan metabolism; Phenylalanine, tyrosine and tryptophan biosynthesis; Novobiocin biosynthesis; beta-Alanine metabolism; Taurine and hypotaurine metabolism; Selenocompound metabolism; Cyanoamino acid metabolism; D-Amino acid metabolism; Glutathione metabolism; Starch and sucrose metabolism; Other glycan degradation; Other types of O-glycan biosynthesis; Mannose type O-glycan biosynthesis; Amino sugar and nucleotide sugar metabolism; Streptomycin biosynthesis; Polyketide sugar unit biosynthesis; Lipopolysaccharide biosynthesis; O-Antigen nucleotide sugar biosynthesis; O-Antigen repeat unit biosynthesis; Exopolysaccharide biosynthesis; Peptidoglycan biosynthesis; Teichoic acid biosynthesis; Glycerolipid metabolism; Inositol phosphate metabolism; Glycerophospholipid metabolism; Pyruvate metabolism; Toluene degradation; Aminobenzoate degradation; Glyoxylate and dicarboxylate metabolism; Nitrotoluene degradation; Propanoate metabolism; Butanoate metabolism; C5-Branched dibasic acid metabolism; One carbon pool by folate; Methane metabolism; Carbon fixation by Calvin cycle; Other carbon fixation pathways; Thiamine metabolism; Riboflavin metabolism; Vitamin B6 metabolism; Nicotinate and nicotinamide metabolism; Pantothenate and CoA biosynthesis; Biotin metabolism; Lipoic acid metabolism; Folate biosynthesis; Atrazine degradation; Porphyrin metabolism; Terpenoid backbone biosynthesis; Carotenoid biosynthesis; Sesquiterpenoid and triterpenoid biosynthesis; Nitrogen metabolism; Sulfur metabolism
